Urea cycle in Staphylococcus aureus M0844
Subsystem of AGORA2 Staphylococcus aureus M0844, a genome-scale metabolic model of Staphylococcus aureus M0844, version 2.01. It holds 6 reactions and 7 genes.

reaction | equation | compartment | EC | gene rule | PMID
ACGS: N-acetylglutamate synthase | Acetyl-CoA + L-glutamate => N-acetyl-L-glutamate(2-) + Coenzyme A + proton | cytosol | 2.3.1.1 | 1158700.3.820_19_1.peg or 1158700.3.820_19_1.peg | -
ACODAr: Acetylornithine deacetylase, reversible | N(2)-acetyl-L-ornithine + Water <=> Acetate + Ornithine | cytosol | 3.5.1.14, 3.5.1.16 | 1158700.3.1542_8.peg or 1158700.3.822.peg | -
OCBT: ornithine carbamoyltransferase | Carbamoyl phosphate + Ornithine <=> L-citrulline + proton + hydrogenphosphate | cytosol | 2.1.3.3 | 1158700.3.1751_21.peg or 1158700.3.571_21.peg | -
AGPR: N-acetyl-g-glutamyl-phosphate reductase | 2-acetamido-5-oxopentanoate + Nicotinamide adenine dinucleotide phosphate + hydrogenphosphate <=> N-acetyl-L-gamma-glutamyl phosphate(3-) + proton + Nicotinamide adenine dinucleotide phosphate - reduced | cytosol | 1.2.1.38 | 1158700.3.819.peg | -
ARGN: Arginase | L-arginine + Water => Ornithine + Urea | cytosol | 3.5.3.1 | U3M_RS04590 | -
SPMS: Spermidine Synthase | S-Adenosylmethioninamine + Putrescine => 5-Methylthioadenosine + proton + Spermidine | cytosol | 2.5.1.16 | - | -

Genes: 1158700.3.820_19_1.peg, 1158700.3.1542_8.peg, 1158700.3.822.peg, 1158700.3.819.peg, U3M_RS04590, 1158700.3.1751_21.peg, 1158700.3.571_21.peg